De Novo Triacylglycerol Biosynthesis TG(16:1(9Z)/22:5(4Z,7Z,10Z,13Z,16Z)/18:1(11Z)) (SMP0021533, PW022408)

Organism: Homo sapiens
Category: Metabolic

Summary
A triglyceride (TG, triacylglycerol, TAG, or triacylglyceride) is an ester derived from glycerol and three fatty acids. Triglycerides are the main constituents of body fat in humans and other animals, as well as vegetable fat. They are also present in the blood to enable the bidirectional transference of adipose fat and blood glucose from the liver, and are a major component of human skin oils. (Wikipedia) De novo biosynthesis of triglycerides is also known as the phosphatidic acid pathway, and it is mainly associated with the liver and adipose tissue. All membrane-localized enzymes are coloured dark green in the image. First, dihydroxyacetone phosphate (or glycerone phosphate) from glycolysis is used by the cytosolic enzyme glycerol-3-phosphate dehydrogenase [NAD(+)] to synthesize sn-glycerol 3-phosphate. Second, the mitochondrial outer membrane enzyme glycerol-3-phosphate acyltransferase esterifies an acyl-group to the sn-1 position of sn-glycerol 3-phosphate to form 1-acyl-sn-glycerol 3-phosphate (lysophosphatidic acid or LPA). The next three steps are localized to the endoplasmic reticulum membrane. The enzyme 1-acyl-sn-glycerol-3-phosphate acyltransferase converts LPA into phosphatidic acid (1,2-diacyl-sn-glycerol 3-phosphate) by esterifying an acyl-group to the sn-2 position of the glycerol backbone. Next, magnesium-dependent phosphatidate phosphatase catalyzes the conversion of phosphatidic acid into diacylglycerol. Last, the enzyme diacylglycerol O-acyltransferase synthesizes triacylglycerol from diacylglycerol and a fatty acyl-CoA.

Reactions
1. NADH + Dihydroxyacetone phosphate + Hydrogen Ion => NAD + Glycerol 3-phosphate; catalysed by Glycerol-3-phosphate dehydrogenase [NAD(+)], cytoplasmic (GPD1)
2. Palmitoleyl-CoA + Glycerol 3-phosphate => Coenzyme A + LPA(16:1(9Z)/0:0); catalysed by Glycerol-3-phosphate acyltransferase 1, mitochondrial (GPAM)
3. Osbondoyl-CoA + LPA(16:1(9Z)/0:0) => Coenzyme A + PA(16:1(9Z)/22:5(4Z,7Z,10Z,13Z,16Z)); catalysed by 1-acyl-sn-glycerol-3-phosphate acyltransferase alpha (AGPAT1)
4. PA(16:1(9Z)/22:5(4Z,7Z,10Z,13Z,16Z)) + Water => DG(16:1(9Z)/22:5(4Z,7Z,10Z,13Z,16Z)/0:0) + Phosphate; catalysed by Phosphatidate phosphatase LPIN1 (LPIN1)
5. DG(16:1(9Z)/22:5(4Z,7Z,10Z,13Z,16Z)/0:0) + cis-Vaccenoyl-CoA => Coenzyme A + TG(16:1(9Z)/22:5(4Z,7Z,10Z,13Z,16Z)/18:1(11Z)); catalysed by Diacylglycerol O-acyltransferase 1 (DGAT1)

Linked pathways
Glycolysis via Dihydroxyacetone phosphate

Proteins
Glycerol-3-phosphate acyltransferase 1, mitochondrial (GPAM, Q9HCL2); Glycerol-3-phosphate dehydrogenase [NAD(+)], cytoplasmic (GPD1, P21695); 1-acyl-sn-glycerol-3-phosphate acyltransferase alpha (AGPAT1, Q99943); Diacylglycerol O-acyltransferase 1 (DGAT1, O75907); Phosphatidate phosphatase LPIN1 (LPIN1, Q14693)

Metabolites
Coenzyme A; DG(16:1(9Z)/22:5(4Z,7Z,10Z,13Z,16Z)/0:0); Dihydroxyacetone phosphate; Glycerol 3-phosphate; Hydrogen Ion; LPA(16:1(9Z)/0:0); NAD; NADH; Osbondoyl-CoA; PA(16:1(9Z)/22:5(4Z,7Z,10Z,13Z,16Z)); Palmitoleyl-CoA; Phosphate; TG(16:1(9Z)/22:5(4Z,7Z,10Z,13Z,16Z)/18:1(11Z)); Water; cis-Vaccenoyl-CoA

References
PMID 18238778, PMID 21873652, PMID 16214399, PMID 8944226, PMID 24549054, PMID 7772607, PMID 14702039, PMID 17974005